Lactobacillus sp. HMSC068F07 (Tjmoutinho/Lactobacillus): Streptomycin biosynthesis
Organism: Lactobacillus sp. HMSC068F07
5 reactions and 5 genes.
The model file names no subsystems; reactions are grouped by the subsystem or pathway that their identifiers have in BiGG, VMH, KEGG or MetaCyc, so a group may be only a fragment of its pathway.

1. dTDPglucose 4,6-hydro-lyase (rxn01997_c), EC 4.2.1.46
   dTDPglucose -> H2O + dTDP-4-oxo-6-deoxy-D-glucose  (cytosol)
   Genes: 1739365_._3_._peg_._2645

2. 1D-myo-Inositol 3-phosphate phosphohydrolase (rxn00883_c), EC 3.1.3.25
   H2O + Inositol 3-phosphate -> Phosphate + L-Inositol  (cytosol)
   Genes: 1739365_._3_._peg_._2012

3. myo-Inositol:NAD+ 2-oxidoreductase (rxn00879_c), EC 1.1.1.18
   NAD + L-Inositol <-> NADH + H+ + 2-Inosose  (cytosol)
   Genes: 1739365_._3_._peg_._2914

4. ATP:streptomycin 6-phosphotransferase (rxn01593_c), EC 2.7.1.72
   ATP + Streptomycin <-> ADP + Streptomycin 6-phosphate  (cytosol)
   Genes: 1739365_._3_._peg_._1899

5. ATP:D-glucose 6-phosphotransferase (rxn00216_c), EC 2.7.1.1, 2.7.1.2
   ATP + D-Glucose <-> ADP + H+ + D-glucose-6-phosphate  (cytosol)
   Genes: 1739365_._3_._peg_._703